Pseudomonas_syringae_pv__tomato_DC3000_SEED_model (roschlec/phdproject): Alanine, aspartate and glutamate metabolism
Organism: Pseudomonas syringae
17 reactions and 23 genes.
The model file names no subsystems; reactions are grouped by the subsystem or pathway that their identifiers have in BiGG, VMH, KEGG or MetaCyc, so a group may be only a fragment of its pathway.

- H2O + N-Acetyl-L-aspartate <=> Acetate + L-Aspartate in the cytosol_0. N-Acetyl-L-aspartate amidohydrolase (EC 3.5.1.15), encoded by fig|6666666.380013.peg.3490.
- H2O + O2 + L-Aspartate => NH3 + H2O2 + Oxaloacetate in the cytosol_0. L-Aspartic acid:oxygen oxidoreductase (deaminating) (EC 1.4.3.16, 1.4.3.2), encoded by fig|6666666.380013.peg.4481.
- 2-Oxoglutarate + L-Aspartate <=> L-Glutamate + Oxaloacetate in the cytosol_0. L-Aspartate:2-oxoglutarate aminotransferase (EC 2.6.1.1), encoded by fig|6666666.380013.peg.5854 or fig|6666666.380013.peg.3089.
- L-Glutamine + D-fructose-6-phosphate <=> L-Glutamate + D-Glucosamine phosphate in the cytosol_0. L glutamine D fructose 6 phosphate isomerase deaminating (EC 2.6.1.16), encoded by fig|6666666.380013.peg.1872.
- 2 H2O + NAD + 1-Pyrroline-5-carboxylate <=> NADH + L-Glutamate + H+ in the cytosol_0. S 1 pyrroline 5 carboxylate NAD plus oxidoreductase (EC 1.5.1.12), encoded by fig|6666666.380013.peg.5337.
- H2O + NAD + L-Glutamate <=> NADH + NH3 + 2-Oxoglutarate + H+ in the cytosol_0. L-Glutamate:NAD+ oxidoreductase (deaminating) (EC 1.4.1.2, 1.4.1.3, 1.4.1.4), encoded by fig|6666666.380013.peg.3986.
- 2-Oxoglutarate + GABA <=> L-Glutamate + 4-Oxobutanoate in the cytosol_0. 4-Aminobutanoate:2-oxoglutarate aminotransferase (EC 2.6.1.19), encoded by fig|6666666.380013.peg.1986 or fig|6666666.380013.peg.338 or fig|6666666.380013.peg.281.
- ATP + NH3 + L-Glutamate => ADP + Phosphate + L-Glutamine + H+ in the cytosol_0. L-Glutamate:ammonia ligase (ADP-forming) (EC 6.3.1.2), encoded by fig|6666666.380013.peg.2719 or fig|6666666.380013.peg.2718 or fig|6666666.380013.peg.396.
- H2O + ATP + L-Aspartate + L-Glutamine => PPi + AMP + L-Glutamate + 2 H+ + L-Asparagine in the cytosol_0. L-aspartate:L-glutamine amido-ligase (AMP-forming) (EC 6.3.5.4), encoded by fig|6666666.380013.peg.1723.
- NADP + 2 L-Glutamate <=> NADPH + 2-Oxoglutarate + L-Glutamine + H+ in the cytosol_0. L-Glutamate:NADP+ oxidoreductase (transaminating) (EC 1.4.1.13), encoded by (fig|6666666.380013.peg.2722 or fig|6666666.380013.peg.5446) and fig|6666666.380013.peg.5445.
- H2O + L-Glutamine => NH3 + L-Glutamate in the cytosol_0. L-Glutamine amidohydrolase (EC 3.5.1.2, 3.5.1.38, 6.3.5.4), encoded by fig|6666666.380013.peg.2620.
- H2O + NADP + 4-Oxobutanoate => NADPH + Succinate + 2 H+ in the cytosol_0. Succinate-semialdehyde:NADP+ oxidoreductase (EC 1.2.1.16, 1.2.1.79), encoded by fig|6666666.380013.peg.2804.
- H2O + NAD + 4-Oxobutanoate => NADH + Succinate + 2 H+ in the cytosol_0. Succinate-semialdehyde:NAD+ oxidoreductase (EC 1.2.1.16, 1.2.1.24), encoded by fig|6666666.380013.peg.2804.
- ATP + L-Aspartate + Citrulline <=> PPi + AMP + 2 H+ + L-Argininosuccinate in the cytosol_0. L-Citrulline:L-aspartate ligase (AMP-forming) (EC 6.3.4.5), encoded by fig|6666666.380013.peg.4410.
- L-Argininosuccinate <=> L-Arginine + Fumarate in the cytosol_0. 2 Nomega L argininosuccinate arginine lyase fumarate forming (EC 4.3.2.1), encoded by fig|6666666.380013.peg.134.
- L-Aspartate <=> NH3 + Fumarate in the cytosol_0. L-Aspartate ammonia-lyase (EC 3.5.1.38, 4.3.1.1), encoded by fig|6666666.380013.peg.5849.
- H2O + 2 ATP + CO2 + NH3 <=> 2 ADP + Phosphate + 3 H+ + Carbamoylphosphate in the cytosol_0. Carbon dioxide ammonia ligase ADP forming carbamate phosphorylating (EC 6.3.4.16, 6.3.4.16-), encoded by fig|6666666.380013.peg.1642.

Genes: fig|6666666.380013.peg.2804, fig|6666666.380013.peg.4481, fig|6666666.380013.peg.1723, fig|6666666.380013.peg.134, fig|6666666.380013.peg.3490, fig|6666666.380013.peg.1872, fig|6666666.380013.peg.5337, fig|6666666.380013.peg.3986, fig|6666666.380013.peg.1986, fig|6666666.380013.peg.338, fig|6666666.380013.peg.281, fig|6666666.380013.peg.2719, fig|6666666.380013.peg.2718, fig|6666666.380013.peg.396, fig|6666666.380013.peg.1642, fig|6666666.380013.peg.2620, fig|6666666.380013.peg.5854, fig|6666666.380013.peg.3089, fig|6666666.380013.peg.4410, fig|6666666.380013.peg.2722, fig|6666666.380013.peg.5446, fig|6666666.380013.peg.5445, fig|6666666.380013.peg.5849